# Cardiolipin Biosynthesis CL(18:1(11Z)/18:1(11Z)/20:4(5Z,8Z,11Z,14Z)/18:2(9Z,12Z)) (SMP0070467, PW071483)

Organism: Mus musculus
Category: Metabolite Pathway / Metabolic
Propagated by homology from SMP0028571

## Description
Cardiolipin (CL) is an important component of the inner mitochondrial membrane where it constitutes about 20% of the total lipid composition. It is essential for the optimal function of numerous enzymes that are involved in mitochondrial energy metabolism (Wikipedia). Cardiolipin biosynthesis occurs mainly in the mitochondria, but there also exists an alternative synthesis route for CDP-diacylglycerol that takes place in the endoplasmic reticulum. This second route may supplement this pathway. All membrane-localized enzymes are coloured dark green in the image. First, dihydroxyacetone phosphate (or glycerone phosphate) from glycolysis is used by the cytosolic enzyme glycerol-3-phosphate dehydrogenase [NAD(+)] to synthesize sn-glycerol 3-phosphate. Second, the mitochondrial outer membrane enzyme glycerol-3-phosphate acyltransferase esterifies an acyl-group to the sn-1 position of sn-glycerol 3-phosphate to form 1-acyl-sn-glycerol 3-phosphate (lysophosphatidic acid or LPA). Third, the enzyme 1-acyl-sn-glycerol-3-phosphate acyltransferase converts LPA into phosphatidic acid (PA or 1,2-diacyl-sn-glycerol 3-phosphate) by esterifying an acyl-group to the sn-2 position of the glycerol backbone. PA is then transferred to the inner mitochondrial membrane to continue cardiolipin synthesis. Fourth, magnesium-dependent phosphatidate cytidylyltransferase catalyzes the conversion of PA into CDP-diacylglycerol. Fifth, CDP-diacylglycerol--glycerol-3-phosphate 3-phosphatidyltransferase synthesizes phosphatidylglycerophosphate (PGP). Sixth, phosphatidylglycerophosphatase and protein-tyrosine phosphatase dephosphorylates PGP to form phosphatidylglycerol (PG). Last, cardiolipin synthase catalyzes the synthesis of cardiolipin by transferring a phosphatidyl group from a second CDP-diacylglycerol to PG. It requires a divalent metal cation cofactor.

## Proteins
Glycerol-3-phosphate acyltransferase 1, mitochondrial (Gpam, Q61586); Phosphatidylglycerophosphatase and protein-tyrosine phosphatase 1 (Ptpmt1, Q66GT5); CDP-diacylglycerol--glycerol-3-phosphate 3-phosphatidyltransferase, mitochondrial (Pgs1, Q8BHF7); Phosphatidate cytidylyltransferase 2 (Cds2, Q99L43); 1-acyl-sn-glycerol-3-phosphate acyltransferase epsilon (Agpat5, Q9D1E8); Cardiolipin synthase (CMP-forming) (Crls1, Q80ZM8); Glycerol-3-phosphate dehydrogenase [NAD(+)], cytoplasmic (Gpd1, P13707)

## Metabolites
CDP-DG(18:1(11Z)/18:1(11Z)); CDP-DG(20:4(5Z,8Z,11Z,14Z)/18:2(9Z,12Z)); CL(18:1(11Z)/18:1(11Z)/20:4(5Z,8Z,11Z,14Z)/18:2(9Z,12Z)); Coenzyme A; Cytidine monophosphate; Cytidine triphosphate; Dihydroxyacetone phosphate; Glycerol 3-phosphate; Hydrogen Ion; LPA(18:1(11Z)/0:0); NAD; NADH; PA(18:1(11Z)/18:1(11Z)); PG(18:1(11Z)/18:1(11Z)); PGP(18:1(11Z)/18:1(11Z)); Phosphate; Pyrophosphate; Water; cis-Vaccenoyl-CoA

## Reactions and transport
1. NADH + Dihydroxyacetone phosphate + Hydrogen Ion => NAD + Glycerol 3-phosphate; catalysed by Glycerol-3-phosphate dehydrogenase [NAD(+)], cytoplasmic (Gpd1)
2. Glycerol 3-phosphate + cis-Vaccenoyl-CoA => Coenzyme A + LPA(18:1(11Z)/0:0); catalysed by Glycerol-3-phosphate acyltransferase 1, mitochondrial (Gpam)
3. LPA(18:1(11Z)/0:0) + cis-Vaccenoyl-CoA => Coenzyme A + PA(18:1(11Z)/18:1(11Z)); catalysed by 1-acyl-sn-glycerol-3-phosphate acyltransferase epsilon (Agpat5)
4. Transport: PA(18:1(11Z)/18:1(11Z)) [Mitochondrial Outer Membrane] => PA(18:1(11Z)/18:1(11Z)) [Mitochondrial Inner Membrane]
5. Cytidine triphosphate + PA(18:1(11Z)/18:1(11Z)) => Pyrophosphate + CDP-DG(18:1(11Z)/18:1(11Z)); catalysed by Phosphatidate cytidylyltransferase 2 (Cds2); EC 2.7.7.41
6. CDP-DG(18:1(11Z)/18:1(11Z)) + Glycerol 3-phosphate => Cytidine monophosphate + PGP(18:1(11Z)/18:1(11Z)); catalysed by CDP-diacylglycerol--glycerol-3-phosphate 3-phosphatidyltransferase, mitochondrial (Pgs1); EC 2.7.8.5
7. Water + PGP(18:1(11Z)/18:1(11Z)) => Phosphate + PG(18:1(11Z)/18:1(11Z)); catalysed by Phosphatidylglycerophosphatase and protein-tyrosine phosphatase 1 (Ptpmt1)
8. CDP-DG(20:4(5Z,8Z,11Z,14Z)/18:2(9Z,12Z)) + PG(18:1(11Z)/18:1(11Z)) => Cytidine monophosphate + CL(18:1(11Z)/18:1(11Z)/20:4(5Z,8Z,11Z,14Z)/18:2(9Z,12Z)); catalysed by Cardiolipin synthase (CMP-forming) (Crls1)

## Linked pathways
Glycolysis via Dihydroxyacetone phosphate

## References
PMID 22409430